ecoli_k12 (kshitijtandon/fisabio-gapseq-workshop): ammonia assimilation cycle III
Organism: an organism or community that the file does not name
5 reactions and 7 genes.

- H2O + D-Glutamine => NH3 + D-Glutamate in the cytosol. D-Glutamine amidohydrolase (EC 3.5.1.38, 3.5.1.2), encoded by (NP_415018.1 or NP_415200.1 or NP_416041.1) and NP_416527.1.
- NH3 + ATP + Undecaprenyl-diphospho-N-acetylmuramoyl-(N-acetylglucosamine)-L-alanyl-D-glutamyl-L-lysyl-D-alanyl-D-alanine => Phosphate + H+ + ADP + Undecaprenyl-diphospho-N-acetylmuramoyl-(N-acetylglucosamine)-L-alanyl-D-glutaminyl-L-lysyl-D-alanyl-D-alanine in the cytosol. glutamine synthetase, putative (EC 6.3.1.2), encoded by NP_418306.1.
- NH3 + ATP + Undecaprenyl-diphospho-N-acetylmuramoyl--N-acetylglucosamine-L-ala-D-glu-meso-2-6-diaminopimeloyl-D-ala-D-ala => Phosphate + H+ + ADP + Undecaprenyl-diphospho-N-acetylmuramoyl-(N-acetylglucosamine)-L-alanyl-D-glutaminyl-meso-2,6-diaminopimeloyl-D-alanyl-D-alanine in the cytosol. glutamine synthetase, putative (EC 6.3.1.2), encoded by NP_418306.1.
- NH3 + ATP + L-Glutamate => Phosphate + H+ + ADP + L-Glutamine in the cytosol. L-Glutamate:ammonia ligase (ADP-forming) (EC 6.3.1.2), encoded by NP_418306.1.
- H2O + L-Glutamine => NH3 + L-Glutamate in the cytosol. L-Glutamine amidohydrolase (EC 6.3.5.5, 2.7.2.9), encoded by NP_414573.1 and NP_414574.1 and (NP_415018.1 or NP_415200.1 or NP_416041.1) and NP_416527.1.